output_orthofinder_from_IAI1 (PaulineGHG/aucomana): dipicolinate biosynthesis
Organism: an organism or community that the file does not name
3 reactions and 5 genes.

- NADP+ + L-aspartate 4-semialdehyde + phosphate <=> L-aspartyl-4-phosphate + NADPH + H+ in the cytosol. aspartate-semialdehyde dehydrogenase, NAD(P)-binding, encoded by c4220.
- L-aspartate + ATP => L-aspartyl-4-phosphate + ADP in the cytosol. fused aspartokinase I; homoserine dehydrogenase I, encoded by (c0003) or (c4990) or (c4893).
- pyruvate + L-aspartate 4-semialdehyde => (2S,4S)-4-hydroxy-2,3,4,5-tetrahydrodipicolinate + H2O + H+ in the cytosol. dihydrodipicolinate synthase, encoded by c3006.